Glycerol Metabolism (SMP0442445)

Organism: Bacteroides sp. 3_1_23
Category: Metabolite Pathway / Metabolic
Propagated by homology from SMP0000931

Summary:
Glycerol metabolism starts with glycerol is introduced into the cytoplasm through a glycerol channel GlpF Glycerol is then phosphorylated through an ATP mediated glycerol kinase resulting in a Glycerol 3-phosphate. This compound can also be obtained through a glycerophosphodiester reacting with water through a glycerophosphoryl diester phosphodiesterase or it can also be introduced into the cytoplasm through a glycerol-3-phosphate:phosphate antiporter. Glycerol 3-phosphate is then metabolized into a dihydroxyacetone phosphate in both aerobic or anaerobic conditions. In anaerobic conditions the metabolism is done through the reaction of glycerol 3-phosphate with a menaquinone mediated by a glycerol-3-phosphate dehydrogenase protein complex. In aerobic conditions, the metabolism is done through the reaction of glycerol 3-phosphate with ubiquinone mediated by a glycerol-3-phosphate dehydrogenase [NAD(P]+]. Dihydroxyacetone phosphate is then introduced into the fructose metabolism by turning a dihydroxyacetone into an isomer through a triosephosphate isomerase resulting in a D-glyceraldehyde 3-phosphate which in turn reacts with a phosphate through a NAD dependent Glyceraldehyde 3-phosphate dehydrogenase resulting in a glyceric acid 1,3-biphosphate. This compound is desphosphorylated by a phosphoglycerate kinase resulting in a 3-phosphoglyceric acid.This compound in turn can either react with a 2,3-bisphosphoglycerate-independent phosphoglycerate mutase or a 2,3-bisphosphoglycerate-independent phosphoglycerate mutase resulting in a 2-phospho-D-glyceric acid. This compound interacts with an enolase resulting in a phosphoenolpyruvic acid and water. Phosphoenolpyruvic acid can react either through a AMP driven phosphoenoylpyruvate synthase or a ADP driven pyruvate kinase protein complex resulting in a pyruvic acid. Pyruvic acid reacts with CoA through a NAD driven pyruvate dehydrogenase complex resulting in a carbon dioxide and a Acetyl-CoA which gets incorporated into the TCA cycle pathway.